Cardiolipin Biosynthesis CL(14:0/18:4(6Z,9Z,12Z,15Z)/22:6(4Z,7Z,10Z,13Z,16Z,19Z)/18:1(9Z)) (SMP0201469, PW203162)

Organism: Homo sapiens
Category: Metabolic

Description:
Cardiolipin (CL) is an important component of the inner mitochondrial membrane where it constitutes about 20% of the total lipid composition. It is essential for the optimal function of numerous enzymes that are involved in mitochondrial energy metabolism (Wikipedia). Cardiolipin biosynthesis occurs mainly in the mitochondria, but there also exists an alternative synthesis route for CDP-diacylglycerol that takes place in the endoplasmic reticulum. This second route may supplement this pathway. All membrane-localized enzymes are coloured dark green in the image. First, dihydroxyacetone phosphate (or glycerone phosphate) from glycolysis is used by the cytosolic enzyme glycerol-3-phosphate dehydrogenase [NAD(+)] to synthesize sn-glycerol 3-phosphate. Second, the mitochondrial outer membrane enzyme glycerol-3-phosphate acyltransferase esterifies an acyl-group to the sn-1 position of sn-glycerol 3-phosphate to form 1-acyl-sn-glycerol 3-phosphate (lysophosphatidic acid or LPA). Third, the enzyme 1-acyl-sn-glycerol-3-phosphate acyltransferase converts LPA into phosphatidic acid (PA or 1,2-diacyl-sn-glycerol 3-phosphate) by esterifying an acyl-group to the sn-2 position of the glycerol backbone. PA is then transferred to the inner mitochondrial membrane to continue cardiolipin synthesis. Fourth, magnesium-dependent phosphatidate cytidylyltransferase catalyzes the conversion of PA into CDP-diacylglycerol. Fifth, CDP-diacylglycerol--glycerol-3-phosphate 3-phosphatidyltransferase synthesizes phosphatidylglycerophosphate (PGP). Sixth, phosphatidylglycerophosphatase and protein-tyrosine phosphatase dephosphorylates PGP to form phosphatidylglycerol (PG). Last, cardiolipin synthase catalyzes the synthesis of cardiolipin by transferring a phosphatidyl group from a second CDP-diacylglycerol to PG. It requires a divalent metal cation cofactor.

Reactions among these elements:
1. Dihydroxyacetone phosphate + NADH => Glycerol 3-phosphate + NAD; enzyme: Glycerol-3-phosphate dehydrogenase [NAD(+)], cytoplasmic (GPD1)
2. Tetradecanoyl-CoA  + Glycerol 3-phosphate => Coenzyme A + LysoPA(14:0/0:0); enzyme: Glycerol-3-phosphate acyltransferase (GPAM), glycerol-3-phosphate acyltransferase
3. LysoPA(14:0/0:0) + Stearidonoyl-CoA => Coenzyme A + PA(14:0/18:4(6Z,9Z,12Z,15Z)); enzyme: 1-Acyl-sn-glycerol-3-phosphate acyltransferase epsilon

Proteins:
Glycerol-3-phosphate dehydrogenase [NAD(+)], cytoplasmic (GPD1, P21695); 1-Acyl-sn-glycerol-3-phosphate acyltransferase epsilon (AGPAT5, Q9NUQ2); Phosphatidate cytidylyltransferase 2 (CDS2, O95674); CDP-diacylglycerol--glycerol-3-phosphate 3-phosphatidyltransferase, mitochondrial (PGS1, Q32NB8); Phosphatidylglycerophosphatase and protein-tyrosine phosphatase 1 (PTPMT1, Q8WUK0); Cardiolipin synthase (CRLS1, Q9UJA2); Glycerol-3-phosphate acyltransferase

Genes in the diagram:
GPAM

Metabolites:
CDP-DG(22:6(4Z,7Z,10Z,13Z,16Z,19Z)/18:1(9Z)); Coenzyme A; Cytidine monophosphate; Cytidine triphosphate; Dihydroxyacetone phosphate; Glycerol 3-phosphate; Hydrogen Ion; LysoPA(14:0/0:0); NAD; NADH; PA(14:0/18:4(6Z,9Z,12Z,15Z)); PG(16:0/16:0); Phosphate; Pyrophosphate; Stearidonoyl-CoA; Tetradecanoyl-CoA ; Water

References:
PMID 16678169, PMID 21173190, PMID 22409430, PMID 18238778, PMID 16460752, PMID 24549054, PMID 7772607, PMID 14702039, PMID 17974005